# Protein export - Candidatus Filomicrobium marinum W
KEGG pathway fil03060
Organism: Candidatus Filomicrobium marinum W (Prokaryotes > Bacteria > Alphaproteobacteria > Filomicrobium)
Genes are placed on KEGG's reference pathway by orthology. The organism may not use every step.
Class: Genetic Information Processing > Folding, sorting and degradation

Genes
secY (BN1229_v1_0453): preprotein translocase membrane subunit [K03076]
BN1229_v1_2951: Preprotein translocase subunit SecG [K03075]
secD (BN1229_v1_3304): Protein translocase subunit SecD [K03072]
secF (BN1229_v1_3303): Protein translocase subunit SecF [K03074]
yajC (BN1229_v1_3305): Immunogenic membrane protein YajC [K03210]
yidC (BN1229_v1_0957): Membrane protein insertase YidC [K03217]
secA (BN1229_v1_0796): preprotein translocase subunit, ATPase [K03070; EC 7.4.2.8]
secB (BN1229_v1_1069): Protein-export protein SecB [K03071]
ffh (BN1229_v1_0870): Signal Recognition Particle (SRP) component with 4.5S RNA (ffs) [K03106; EC 3.6.5.4]
BN1229_miscRNA12: SRP_bact [K01983]
ftsY (BN1229_v1_0880): Signal recognition particle receptor FtsY [K03110]
tatA (BN1229_v1_3315): TatABCE protein translocation system subunit [K03116]
tatB (BN1229_v1_3314): Sec-independent protein translocase protein TatB [K03117]
tatC (BN1229_v1_3313): Sec-independent protein translocase protein TatC [K03118]
BN1229_v1_0851: Signal peptidase I [K03100; EC 3.4.21.89]
lepB (BN1229_v1_3014): Signal peptidase I [K03100; EC 3.4.21.89]
lspA (BN1229_v1_0141): Lipoprotein signal peptidase [K03101; EC 3.4.23.36]
lspA (BN1229_v1_2632): Lipoprotein signal peptidase [K03101; EC 3.4.23.36]
